eco_can_v1 (matthewmoore1/Limonene-Project): Transport, Outer Membrane
Organism: Escherichia coli str. K-12 substr. MG1655
45 reactions and 24 genes.
The model file names no subsystems; reactions are grouped by the subsystem or pathway that their identifiers have in BiGG, VMH, KEGG or MetaCyc, so a group may be only a fragment of its pathway.

1. 1,4-alpha-D-glucan transport via diffusion (extracellular to periplasm) irreversible (14GLUCANtexi), EC 2.4.1.161
   1,4-alpha-D-glucan [extracellular] -> 1,4-alpha-D-glucan [periplasm]
   Genes: lamB [b4036]

2. N-acetylneuraminate transport via diffusion (extracellular to periplasm) (ACNAMtex)
   N-Acetylneuraminate [extracellular] <-> N-Acetylneuraminate [periplasm]
   Genes: nanC [b4311] or ompF [b0929] or ompC [b2215]

3. adenosine transport via diffusion (extracellular to periplasm) (ADNtex)
   Adenosine [extracellular] <-> Adenosine [periplasm]
   Genes: tsx [b0411]

4. Adenosylcobalimin transport via ton system (extermal) (ADOCBLtonex)
   Adenosylcobalamin [extracellular] + H+ [periplasm] -> Adenosylcobalamin [periplasm] + H+ [cytoplasm]
   Genes: btuB [b3966] and (tonB [b1252] and exbD [b3005] and exbB [b3006])

5. aerobactin secretion (to extracellular) (ARBTNtex)
   aerobactin minus Fe3 [periplasm] + H+ [periplasm] -> aerobactin minus Fe3 [extracellular] + H+ [cytoplasm]

6. aerobactin transport via ton system (extracellular) (ARBTNtonex)
   Aerobactin [extracellular] + H+ [periplasm] -> Aerobactin [periplasm] + H+ [cytoplasm]

7. Cobinamide transport via ton system (extermal) (CBItonex)
   Cobinamide [extracellular] + H+ [periplasm] -> Cobinamide [periplasm] + H+ [cytoplasm]
   Genes: btuB [b3966] and (tonB [b1252] and exbD [b3005] and exbB [b3006])

8. Cob(1)alamin transport via ton system (extermal) (CBL1tonex)
   Cob(I)alamin [extracellular] + H+ [periplasm] -> Cob(I)alamin [periplasm] + H+ [cytoplasm]
   Genes: btuB [b3966] and (tonB [b1252] and exbD [b3005] and exbB [b3006])

9. Chloramphenicol transport via TolC system (CMtpp)
   Chloramphenicol [periplasm] + H+ [periplasm] -> Chloramphenicol [extracellular] + H+ [cytoplasm]
   Genes: (acrA [b0463] and acrB [b0462] and tolC [b3035]) or (acrA [b0463] and acrD [b2470] and tolC [b3035])

10. Coprogen transport via ton system (extracellular) (CPGNtonex)
   coprogen [extracellular] + H+ [periplasm] -> coprogen [periplasm] + H+ [cytoplasm]
   Genes: fhuE [b1102] and (tonB [b1252] and exbD [b3005] and exbB [b3006])

11. copper transport out via proton antiport (CUt3)
   Cu+ [cytoplasm] + H+ [extracellular] -> Cu+ [extracellular] + H+ [cytoplasm]
   Genes: cusC [b0572] and cusF [b0573] and cusB [b0574] and cusA [b0575]

12. deoxyadenosine transport via diffusion (extracellular to periplasm) (DADNtex)
   Deoxyadenosine [extracellular] <-> Deoxyadenosine [periplasm]
   Genes: tsx [b0411]

13. deoxycytidine transport via diffusion (extracellular to periplasm) (DCYTtex)
   Deoxycytidine [extracellular] <-> Deoxycytidine [periplasm]
   Genes: tsx [b0411]

14. Fatty acid (dodecanoate) transport via facilitated irreversible diffusion (extracellular to periplasm) (DDCAtexi)
   Dodecanoate (n-C12:0) [extracellular] -> Dodecanoate (n-C12:0) [periplasm]
   Genes: fadL [b2344]

15. Doxorubicin transport via TolC system (DOXRBCNtpp)
   doxorubicin [periplasm] + H+ [periplasm] -> doxorubicin [extracellular] + H+ [cytoplasm]
   Genes: (acrA [b0463] and acrB [b0462] and tolC [b3035]) or (acrA [b0463] and acrD [b2470] and tolC [b3035])

16. deoxyuridine transport via diffusion (extracellular to periplasm) (DURItex)
   Deoxyuridine [extracellular] <-> Deoxyuridine [periplasm]
   Genes: tsx [b0411]

17. ferric-dicitrate transport via ton system (extracellular) (FE3DCITtonex)
   Fe(III)dicitrate [extracellular] + H+ [periplasm] -> Fe(III)dicitrate [periplasm] + H+ [cytoplasm]
   Genes: fecA [b4291] and (tonB [b1252] and exbD [b3005] and exbB [b3006])

18. ferric 2,3-dihydroxybenzoylserine transport via ton system (extracellular) (FE3DHBZStonex)
   ferric 2,3-dihydroxybenzoylserine [extracellular] + H+ [periplasm] -> ferric 2,3-dihydroxybenzoylserine [periplasm] + H+ [cytoplasm]
   Genes: (fiu [b0805] and (tonB [b1252] and exbD [b3005] and exbB [b3006])) or (cirA [b2155] and (tonB [b1252] and exbD [b3005] and exbB [b3006]))

19. Fe(III)hydroxamine transport via ton system (extracellular) (FE3HOXtonex)
   Fe(III)hydroxamate [extracellular] + H+ [periplasm] -> Fe(III)hydroxamate [periplasm] + H+ [cytoplasm]
   Genes: fhuA [b0150] and (tonB [b1252] and exbD [b3005] and exbB [b3006])

20. ferrichrome transport via ton system (extracellular) (FECRMtonex)
   Ferrichrome [extracellular] + H+ [periplasm] -> Ferrichrome [periplasm] + H+ [cytoplasm]
   Genes: fhuA [b0150] and (tonB [b1252] and exbD [b3005] and exbB [b3006])

21. Fe-enterobactin transport via ton system (extracellular) (FEENTERtonex)
   Fe-enterobactin [extracellular] + H+ [periplasm] -> Fe-enterobactin [periplasm] + H+ [cytoplasm]
   Genes: fepA [b0584] and (tonB [b1252] and exbD [b3005] and exbB [b3006])

22. ferroxamine transport via ton system (extracellular) (FEOXAMtonex)
   ferroxamine [extracellular] + H+ [periplasm] -> ferroxamine [periplasm] + H+ [cytoplasm]
   Genes: fhuA [b0150] and (tonB [b1252] and exbD [b3005] and exbB [b3006])

23. Fusidic acid transport via TolC system (FUSAtpp)
   fusidic acid [periplasm] + H+ [periplasm] -> fusidic acid [extracellular] + H+ [cytoplasm]
   Genes: (acrA [b0463] and acrB [b0462] and tolC [b3035]) or (acrA [b0463] and acrD [b2470] and tolC [b3035])

24. Guanine transport via diffusion (extracellular to periplasm) (GUAtex)
   Guanine [extracellular] <-> Guanine [periplasm]
   Genes: tsx [b0411]

25. Hexadecanoate transport via facilitated irreversible diffusion (extracellular to periplasm) (HDCAtexi)
   Hexadecanoate (n-C16:0) [extracellular] -> Hexadecanoate (n-C16:0) [periplasm]
   Genes: fadL [b2344]

26. Hexadecenoate transport via facilitated irreversible diffusion (extracellular to periplasm) (HDCEAtexi)
   Hexadecenoate (n-C16:1) [extracellular] -> Hexadecenoate (n-C16:1) [periplasm]
   Genes: fadL [b2344]

27. inosine transport via diffusion (extracellular to periplasm) (INStex)
   Inosine [extracellular] <-> Inosine [periplasm]
   Genes: tsx [b0411]

28. maltohexaose transport via diffusion (extracellular to periplasm) irreversible (MALTHXtexi)
   Maltohexaose [extracellular] -> Maltohexaose [periplasm]
   Genes: lamB [b4036]

29. maltopentaoseMaltotriose transport via diffusion (extracellular to periplasm) irreversible (MALTPTtexi)
   Maltopentaose [extracellular] -> Maltopentaose [periplasm]
   Genes: lamB [b4036]

30. Maltotriose transport via diffusion (extracellular to periplasm) irreversible (MALTTRtexi)
   Maltotriose [extracellular] -> Maltotriose [periplasm]
   Genes: lamB [b4036]

31. maltotetraoseMaltotriose transport via diffusion (extracellular to periplasm) irreversible (MALTTTRtexi)
   Maltotetraose [extracellular] -> Maltotetraose [periplasm]
   Genes: lamB [b4036]

32. maltoseMaltotriose transport via diffusion (extracellular to periplasm) irreversible (MALTtexi)
   Maltose [extracellular] -> Maltose [periplasm]
   Genes: lamB [b4036]

33. Minocycline transport via TolC system (MINCYCtpp)
   H+ [periplasm] + minocycline [periplasm] -> H+ [cytoplasm] + minocycline [extracellular]
   Genes: (acrA [b0463] and acrB [b0462] and tolC [b3035]) or (acrA [b0463] and acrD [b2470] and tolC [b3035])

34. myo-inositol phosphate transport via diffusion (extracellular to periplasm) (MINOHPtexi)
   myo-Inositol hexakisphosphate [extracellular] -> myo-Inositol hexakisphosphate [periplasm]

35. Octadecanoate transport via facilitated irreversible diffusion (extracellular to periplasm) (OCDCAtexi)
   octadecanoate (n-C18:0) [extracellular] -> octadecanoate (n-C18:0) [periplasm]
   Genes: fadL [b2344]

36. Octadecenoate (n-C18:1) transport via facilitated irreversible diffusion (extracellular to periplasm) (OCDCEAtexi)
   octadecenoate (n-C18:1) [extracellular] -> octadecenoate (n-C18:1) [periplasm]
   Genes: fadL [b2344]

37. protoheme transport irreversible out via diffusion (periplasm to extracellular) (PHEMEtiex)
   Protoheme [periplasm] -> Protoheme [extracellular]

38. Tetradecanoate transport via facilitated irreversible diffusion (extracellular to periplasm) (TTDCAtexi)
   tetradecanoate (n-C14:0) [extracellular] -> tetradecanoate (n-C14:0) [periplasm]
   Genes: fadL [b2344]

39. Tetradecenoate transport via facilitated irreversible diffusion (extracellular to periplasm) (TTDCEAtexi)
   tetradecenoate (n-C14:1) [extracellular] -> tetradecenoate (n-C14:1) [periplasm]
   Genes: fadL [b2344]

40. Tetracycline transport via TolC system (TTRCYCtpp)
   H+ [periplasm] + tetracycline [periplasm] -> H+ [cytoplasm] + tetracycline [extracellular]
   Genes: (acrA [b0463] and acrB [b0462] and tolC [b3035]) or (acrA [b0463] and acrD [b2470] and tolC [b3035])

41. uridine transport via diffusion (extracellular to periplasm) (URItex)
   Uridine [extracellular] <-> Uridine [periplasm]
   Genes: tsx [b0411]

42. Novobiocin transport via diffusion (extracellular to periplasm) (NOVBCNtex)
   novobiocin [extracellular] <-> novobiocin [periplasm]
   Genes: none (spontaneous)

43. Novobiocin transport via TolC system (NOVBCNtpp)
   H+ [periplasm] + novobiocin [periplasm] -> H+ [cytoplasm] + novobiocin [extracellular]
   Genes: (acrA [b0463] and acrB [b0462] and tolC [b3035]) or (acrA [b0463] and acrD [b2470] and tolC [b3035])

44. Rifampin transport via diffusion (extracellular to periplasm) (RFAMPtex)
   rifampin [extracellular] <-> rifampin [periplasm]
   Genes: none (spontaneous)

45. Rifampin transport via TolC system (RFAMPtpp)
   H+ [periplasm] + rifampin [periplasm] -> H+ [cytoplasm] + rifampin [extracellular]
   Genes: (acrA [b0463] and acrB [b0462] and tolC [b3035]) or (acrA [b0463] and acrD [b2470] and tolC [b3035])